Chlorocyclohexane and chlorobenzene degradation in Coxiella burnetii CbuK_Q154
Subsystem of 434924.5 (emmamglass/Bacterial_Pathogens_GENRE_Database), a genome-scale metabolic model of Coxiella burnetii CbuK_Q154. It holds 9 reactions and 3 genes.
The model file names no subsystems; reactions are grouped by the subsystem or pathway that their identifiers have in BiGG, VMH, KEGG or MetaCyc, so a group may be only a fragment of its pathway.
Identifiers like dia:Dtpsy_1592 are KEGG genes, often of other species, which seem to stand in for this genome's matching genes.

1. 1,3,4,6-Tetrachloro-1,4-cyclohexadiene chlorohydrolase (rxn20040_c), EC 3.8.1.5
   1,3,4,6-Tetrachloro-1,4-cyclohexadiene + H2O ⇌ H+ + Cl- + 2,4,5-Trichloro-2,5-cyclohexadiene-1-ol  (cytosol)
   Genes: dia:Dtpsy_1592 or cbc:CbuK_1085

2. LINB2-RXN (rxn20041_c), EC 3.8.1.5
   2,4,5-Trichloro-2,5-cyclohexadiene-1-ol + H2O ⇌ Cl- + 2,5-Dichloro-2,5-cyclohexadiene-1,4-diol + H+  (cytosol)
   Genes: dia:Dtpsy_1592 or cbc:CbuK_1085

3. beta-hexachlorocyclohexane halidohydrolase (rxn07484_c), EC 3.8.1.5
   beta-BHC + H2O ⇌ beta-2,3,4,5,6-Pentachlorocyclohexanol + H+ + Cl-  (cytosol)
   Genes: dia:Dtpsy_1592 or cbc:CbuK_1085

4. beta-2,3,4,5,6-Pentachlorocyclohexanol halidohydrolase (rxn07485_c), EC 3.8.1.5
   H2O + beta-2,3,4,5,6-Pentachlorocyclohexanol ⇌ beta-2,3,5,6-Tetrachloro-1,4-cyclohexanediol + H+ + Cl-  (cytosol)
   Genes: dia:Dtpsy_1592 or cbc:CbuK_1085

5. 4-carboxymethylenebut-2-en-4-olide lactonohydrolase (rxn38509_c), EC 3.1.1.45
   trans-4-Carboxymethylenebut-2-en-4-olide + H2O ⇌ Maleylacetate + H+  (cytosol)
   Genes: aba:Acid345_2787

6. 4-Carboxymethylenebut-2-en-4-olide lactonohydrolase (rxn38059_c), EC 3.1.1.45
   4-Carboxymethylenebut-2-en-4-olide + H2O ⇌ H+ + Maleylacetate  (cytosol)
   Genes: aba:Acid345_2787

7. 4-carboxymethylenebut-2-en-4-olide lactonohydrolase (rxn04650_c), EC 3.1.1.45
   2,5-Dichloro-carboxymethylenebut-2-en-4-olide + H2O → 2,5-Dichloro-4-oxohex-2-enedioate + H+  (cytosol)
   Genes: aba:Acid345_2787

8. 2,3,5-trichlorodienelactone lactonohydrolase (rxn15998_c), EC 3.1.1.45
   2,3,5-Trichlorodienelactone + H2O → 2,3,5-Trichloromaleylacetate + H+  (cytosol)
   Genes: aba:Acid345_2787

9. Protoanemonin lactonohydrolase (rxn03800_c), EC 3.1.1.45
   Protoanemonin + H2O ⇌ cis-Acetylacrylate + H+  (cytosol)
   Genes: aba:Acid345_2787